Nicotinate and nicotinamide metabolism in an organism or community that the file does not name
Subsystem of bin30.mdl (vicru93/Community-scale-metabolic-modelling-in-AD), a genome-scale metabolic model of an organism or community that the file does not name. It holds 16 reactions and 25 genes.
The model file names no subsystems; reactions are grouped by the subsystem or pathway that their identifiers have in BiGG, VMH, KEGG or MetaCyc, so a group may be only a fragment of its pathway.

1. Nicotinamide ribonucleotide phosphohydrolase (rxn01670_c0), EC 3.1.3.5
   H2O + Nicotinamide ribonucleotide => Phosphate + N-Ribosylnicotinamide  (cytosol)
   Genes: bin30.fa_assembly.RAST.CDS.739_mRNA and bin30.fa_assembly.RAST.CDS.739
   Rhea 30816, 30818; KEGG R02323; MetaNetX MNXR101970

2. N-Ribosylnicotinamide:orthophosphate ribosyltransferase (rxn01646_c0), EC 2.4.2.1
   Phosphate + N-Ribosylnicotinamide <=> H+ + Nicotinamide + Ribose 1-phosphate  (cytosol)
   Genes: bin30.fa_assembly.RAST.CDS.1548 and bin30.fa_assembly.RAST.CDS.1548_mRNA
   KEGG R02294; MetaNetX MNXR103048

3. Nicotinamide amidohydrolase (rxn00938_c0), EC 3.5.1.19, 3.5.1.4
   H2O + Nicotinamide => NH3 + Niacin  (cytosol)
   Genes: bin30.fa_assembly.RAST.CDS.235 and bin30.fa_assembly.RAST.CDS.235_mRNA
   Rhea 14548, 14546; KEGG R01268; MetaNetX MNXR101977

4. nicotinic acid mononucleotide pyrophosphorylase (rxn08981_c0), EC 6.3.4.21, 2.4.2.11
   H2O + ATP + PRPP + Niacin => ADP + Phosphate + PPi + H+ + Nicotinate ribonucleotide  (cytosol)
   Genes: bin30.fa_assembly.RAST.CDS.857 and bin30.fa_assembly.RAST.CDS.857_mRNA and bin30.fa_assembly.RAST.CDS.183_mRNA and bin30.fa_assembly.RAST.CDS.183
   Rhea 36164, 13395; KEGG R01724

5. Nicotinate D-ribonucleotide phosphohydrolase (rxn02400_c0), EC 3.1.3.5
   H2O + Nicotinate ribonucleotide => Phosphate + Nicotinate D-ribonucleoside  (cytosol)
   Genes: (bin30.fa_assembly.RAST.CDS.739_mRNA and bin30.fa_assembly.RAST.CDS.739) or (bin30.fa_assembly.RAST.CDS.377 and bin30.fa_assembly.RAST.CDS.377_mRNA)
   Rhea 30938; KEGG R03346; MetaNetX MNXR102027

6. Nicotinate D-ribonucleoside:orthophosphate ribosyltransferase (rxn01647_c0), EC 2.4.2.1
   Phosphate + Nicotinate D-ribonucleoside <=> H+ + Niacin + Ribose 1-phosphate  (cytosol)
   Genes: bin30.fa_assembly.RAST.CDS.1548 and bin30.fa_assembly.RAST.CDS.1548_mRNA
   KEGG R02295; MetaNetX MNXR102011

7. Nicotinate D-ribonucleotide:diphosphate phosphoribosyltransferase (rxn01265_c0), EC 2.4.2.11
   PPi + Nicotinate ribonucleotide <=> PRPP + Niacin  (cytosol)
   Genes: bin30.fa_assembly.RAST.CDS.857 and bin30.fa_assembly.RAST.CDS.857_mRNA and bin30.fa_assembly.RAST.CDS.183_mRNA and bin30.fa_assembly.RAST.CDS.183
   Rhea 13396, 36166; KEGG R01724; MetaNetX MNXR101910, MNXR101909

8. Nicotinate-nucleotide:pyrophosphate phosphoribosyltransferase (carboxylating) (rxn02402_c0), EC 2.4.2.19
   H+ + PRPP + Quinolinate => CO2 + PPi + Nicotinate ribonucleotide  (cytosol)
   Genes: bin30.fa_assembly.RAST.CDS.343 and bin30.fa_assembly.RAST.CDS.343_mRNA
   Rhea 12736, 12735; KEGG R03348; MetaNetX MNXR101980

9. Nicotinamide-D-ribonucleotide amidohydrolase (rxn01669_c0), EC 3.5.1.42
   H2O + Nicotinamide ribonucleotide <=> NH3 + Nicotinate ribonucleotide  (cytosol)
   Genes: bin30.fa_assembly.RAST.CDS.313
   Rhea 12403, 12401; KEGG R02322; MetaNetX MNXR101969

10. ATP:nicotinamide-nucleotide adenylyltransferase (rxn02155_c0), EC 2.7.7.18, 2.7.7.1
   ATP + Nicotinate ribonucleotide <=> PPi + Deamido-NAD  (cytosol)
   Genes: bin30.fa_assembly.RAST.CDS.1082 and bin30.fa_assembly.RAST.CDS.1082_mRNA
   Rhea 22863, 22861; KEGG R03005; MetaNetX MNXR101978

11. deamido-NAD+:ammonia ligase (AMP-forming) (rxn00138_c0), EC 6.3.1.5, 6.3.5.1
   ATP + NH3 + Deamido-NAD => NAD + PPi + AMP + 2 H+  (cytosol)
   Genes: bin30.fa_assembly.RAST.CDS.790 and bin30.fa_assembly.RAST.CDS.790_mRNA
   Rhea 21191, 21189; KEGG R00189; MetaNetX MNXR101897

12. ATP:nicotinamide-nucleotide adenylyltransferase (rxn00105_c0), EC 2.7.7.18, 2.7.7.1
   ATP + Nicotinamide ribonucleotide => NAD + PPi  (cytosol)
   Genes: bin30.fa_assembly.RAST.CDS.1082 and bin30.fa_assembly.RAST.CDS.1082_mRNA
   Rhea 21361, 21363; KEGG R00137; MetaNetX MNXR95841

13. ATP:NAD+ 2'-phosphotransferase (rxn00077_c0), EC 2.7.1.23
   ATP + NAD <=> NADP + ADP + H+  (cytosol)
   Genes: bin30.fa_assembly.RAST.CDS.1156_mRNA and bin30.fa_assembly.RAST.CDS.1156
   Rhea 18630, 18632; KEGG R00104; MetaNetX MNXR101882

14. L-aspartate:oxygen oxidoreductase (rxn00338_c0), EC 1.4.3.16
   O2 + L-Aspartate => H2O2 + H+ + Iminoaspartate  (cytosol)
   Genes: bin30.fa_assembly.RAST.CDS.342_mRNA and bin30.fa_assembly.RAST.CDS.342
   Rhea 25879, 25877; KEGG R00481; MetaNetX MNXR96094

15. glycerone phosphate:iminosuccinate alkyltransferase (cyclizing) (rxn02988_c0), EC 2.5.1.72
   Glycerone-phosphate + Iminoaspartate => 2 H2O + Phosphate + Quinolinate  (cytosol)
   Genes: bin30.fa_assembly.RAST.CDS.341_mRNA and bin30.fa_assembly.RAST.CDS.341
   Rhea 25891, 25889; KEGG R04292; MetaNetX MNXR103400

16. L-aspartate:NAD+ oxidoreductase (deaminating) (rxn05119_c0), EC 1.4.1.21
   NAD + L-Aspartate => NADH + 2 H+ + Iminoaspartate  (cytosol)
   Rhea 42443; KEGG R07410; MetaNetX MNXR96089